One subsystem of ah2.chip8.200301_constrained (YahyaFarooqi/AntiGEM), a genome-scale metabolic model of Bacillus subtilis subsp. subtilis str. 168: 9 reactions and 6 genes.
The model file names no subsystems; reactions are grouped by the subsystem or pathway that their identifiers have in BiGG, VMH, KEGG or MetaCyc, so a group may be only a fragment of its pathway.

- Acetate [cytosol] + H+ [cytosol] → Acetate [extracellular space] + H+ [extracellular space]. Acetate reversible transport via proton symport, no gene assigned.
- CO2 [cytosol] → CO2 [extracellular space]. CO2 transporter via diffusion, no gene assigned.
- Citrate [extracellular space] + H+ [extracellular space] ⇌ Citrate [cytosol] + H+ [cytosol]. Citrate reversible transport via symport, encoded by cimH or yraO.
- Glycine [extracellular space] + H+ [extracellular space] → Glycine [cytosol] + H+ [cytosol]. Glycine reversible transport via proton symport, no gene assigned. Closed in the default model.
- H2O [cytosol] → H2O [extracellular space]. H2O transport via diffusion, no gene assigned.
- Glycolate [cytosol] + H+ [cytosol] → Glycolate [extracellular space] + H+ [extracellular space]. Glycolate transport via proton symport, reversible, encoded by lctP or lutP.
- O2 [extracellular space] → O2 [cytosol]. O2 transport  diffusion, no gene assigned.
- Ammonium [extracellular space] ⇌ Ammonium [cytosol]. Ammonia reversible transport, encoded by amtB.
- H+ [extracellular space] + Phosphate [extracellular space] → H+ [cytosol] + Phosphate [cytosol]. Phosphate reversible transport via symport, encoded by pitB.

Subsystem: Transport, extracellular